One subsystem of pairedModel_5D01_Kbase.sbml_6B07_Kbase (ashi198/FBA_analysis), a genome-scale metabolic model of an organism or community that the file does not name: 165 reactions.
The model file names no subsystems; reactions are grouped by the subsystem or pathway that their identifiers have in BiGG, VMH, KEGG or MetaCyc, so a group may be only a fragment of its pathway.

- H plus [extracellular space] <=> H+ [compartment u]. 5D01_Kbase.sbml_IEX_cpd00067[u]tr, no gene assigned.
- Fumarate [extracellular space] <=> Fumarate [compartment u]. 5D01_Kbase.sbml_IEX_cpd00106[u]tr, no gene assigned.
- Fumarate [extracellular space] <=> Fumarate [compartment u]. 6B07_Kbase.sbml_IEX_cpd00106[u]tr, no gene assigned.
- Ornithine [extracellular space] <=> Ornithine [compartment u]. 5D01_Kbase.sbml_IEX_cpd00064[u]tr, no gene assigned.
- Succinate [extracellular space] <=> Succinate [compartment u]. 5D01_Kbase.sbml_IEX_cpd00036[u]tr, no gene assigned.
- Succinate [extracellular space] <=> Succinate [compartment u]. 6B07_Kbase.sbml_IEX_cpd00036[u]tr, no gene assigned.
- Pb [extracellular space] <=> Pb [compartment u]. 5D01_Kbase.sbml_IEX_cpd04097[u]tr, no gene assigned.
- Pb [extracellular space] <=> Pb [compartment u]. 6B07_Kbase.sbml_IEX_cpd04097[u]tr, no gene assigned.
- Xylose [extracellular space] <=> Xylose [compartment u]. 5D01_Kbase.sbml_IEX_cpd00154[u]tr, no gene assigned.
- Xylose [extracellular space] <=> Xylose [compartment u]. 6B07_Kbase.sbml_IEX_cpd00154[u]tr, no gene assigned.
- PPi [extracellular space] <=> PPi [compartment u]. 5D01_Kbase.sbml_IEX_cpd00012[u]tr, no gene assigned.
- Cd2 plus [extracellular space] <=> Cd2+ [compartment u]. 5D01_Kbase.sbml_IEX_cpd01012[u]tr, no gene assigned.
- Cd2 plus [extracellular space] <=> Cd2+ [compartment u]. 6B07_Kbase.sbml_IEX_cpd01012[u]tr, no gene assigned.
- H2O [extracellular space] <=> H2O [compartment u]. 5D01_Kbase.sbml_IEX_cpd00001[u]tr, no gene assigned.
- L Glutamate [extracellular space] <=> L-Glutamate [compartment u]. 5D01_Kbase.sbml_IEX_cpd00023[u]tr, no gene assigned.
- L Glutamate [extracellular space] <=> L-Glutamate [compartment u]. 6B07_Kbase.sbml_IEX_cpd00023[u]tr, no gene assigned.
- Na plus [extracellular space] <=> Na+ [compartment u]. 5D01_Kbase.sbml_IEX_cpd00971[u]tr, no gene assigned.
- Urea [extracellular space] <=> Urea [compartment u]. 5D01_Kbase.sbml_IEX_cpd00073[u]tr, no gene assigned.
- Cu2 plus [extracellular space] <=> Cu2+ [compartment u]. 5D01_Kbase.sbml_IEX_cpd00058[u]tr, no gene assigned.
- Cu2 plus [extracellular space] <=> Cu2+ [compartment u]. 6B07_Kbase.sbml_IEX_cpd00058[u]tr, no gene assigned.
- L Leucine [extracellular space] <=> L-Leucine [compartment u]. 5D01_Kbase.sbml_IEX_cpd00107[u]tr, no gene assigned.
- L Leucine [extracellular space] <=> L-Leucine [compartment u]. 6B07_Kbase.sbml_IEX_cpd00107[u]tr, no gene assigned.
- Cys Gly [extracellular space] <=> Cys-Gly [compartment u]. 5D01_Kbase.sbml_IEX_cpd01017[u]tr, no gene assigned.
- NH3 [extracellular space] <=> NH3 [compartment u]. 5D01_Kbase.sbml_IEX_cpd00013[u]tr, no gene assigned.
- L Arginine [extracellular space] <=> L-Arginine [compartment u]. 5D01_Kbase.sbml_IEX_cpd00051[u]tr, no gene assigned.
- L Arginine [extracellular space] <=> L-Arginine [compartment u]. 6B07_Kbase.sbml_IEX_cpd00051[u]tr, no gene assigned.
- Ni2 plus [extracellular space] <=> Ni2+ [compartment u]. 5D01_Kbase.sbml_IEX_cpd00244[u]tr, no gene assigned.
- K plus [extracellular space] <=> K+ [compartment u]. 5D01_Kbase.sbml_IEX_cpd00205[u]tr, no gene assigned.
- Phosphate [extracellular space] <=> Phosphate [compartment u]. 5D01_Kbase.sbml_IEX_cpd00009[u]tr, no gene assigned.
- Zn2 plus [extracellular space] <=> Zn2+ [compartment u]. 5D01_Kbase.sbml_IEX_cpd00034[u]tr, no gene assigned.
- Zn2 plus [extracellular space] <=> Zn2+ [compartment u]. 6B07_Kbase.sbml_IEX_cpd00034[u]tr, no gene assigned.
- L Histidine [extracellular space] <=> L-Histidine [compartment u]. 5D01_Kbase.sbml_IEX_cpd00119[u]tr, no gene assigned.
- L Histidine [extracellular space] <=> L-Histidine [compartment u]. 6B07_Kbase.sbml_IEX_cpd00119[u]tr, no gene assigned.
- Taurine [extracellular space] <=> Taurine [compartment u]. 5D01_Kbase.sbml_IEX_cpd00210[u]tr, no gene assigned.
- Spermidine [extracellular space] <=> Spermidine [compartment u]. 5D01_Kbase.sbml_IEX_cpd00264[u]tr, no gene assigned.
- Spermidine [extracellular space] <=> Spermidine [compartment u]. 6B07_Kbase.sbml_IEX_cpd00264[u]tr, no gene assigned.
- L Alanine [extracellular space] <=> L-Alanine [compartment u]. 5D01_Kbase.sbml_IEX_cpd00035[u]tr, no gene assigned.
- L Alanine [extracellular space] <=> L-Alanine [compartment u]. 6B07_Kbase.sbml_IEX_cpd00035[u]tr, no gene assigned.
- Butyro betaine [extracellular space] <=> Butyro-betaine [compartment u]. 5D01_Kbase.sbml_IEX_cpd08306[u]tr, no gene assigned.
- L Lysine [extracellular space] <=> L-Lysine [compartment u]. 5D01_Kbase.sbml_IEX_cpd00039[u]tr, no gene assigned.
- L Lysine [extracellular space] <=> L-Lysine [compartment u]. 6B07_Kbase.sbml_IEX_cpd00039[u]tr, no gene assigned.
- Putrescine [extracellular space] <=> Putrescine [compartment u]. 5D01_Kbase.sbml_IEX_cpd00118[u]tr, no gene assigned.
- Putrescine [extracellular space] <=> Putrescine [compartment u]. 6B07_Kbase.sbml_IEX_cpd00118[u]tr, no gene assigned.
- XAN [extracellular space] <=> XAN [compartment u]. 5D01_Kbase.sbml_IEX_cpd00309[u]tr, no gene assigned.
- Citrate [extracellular space] <=> Citrate [compartment u]. 5D01_Kbase.sbml_IEX_cpd00137[u]tr, no gene assigned.
- fe3 [extracellular space] <=> fe3 [compartment u]. 5D01_Kbase.sbml_IEX_cpd10516[u]tr, no gene assigned.
- fe3 [extracellular space] <=> fe3 [compartment u]. 6B07_Kbase.sbml_IEX_cpd10516[u]tr, no gene assigned.
- L Asparagine [extracellular space] <=> L-Asparagine [compartment u]. 5D01_Kbase.sbml_IEX_cpd00132[u]tr, no gene assigned.
- L Asparagine [extracellular space] <=> L-Asparagine [compartment u]. 6B07_Kbase.sbml_IEX_cpd00132[u]tr, no gene assigned.
- Heme [extracellular space] <=> Heme [compartment u]. 5D01_Kbase.sbml_IEX_cpd00028[u]tr, no gene assigned.
- Heme [extracellular space] <=> Heme [compartment u]. 6B07_Kbase.sbml_IEX_cpd00028[u]tr, no gene assigned.
- D Alanine [extracellular space] <=> D-Alanine [compartment u]. 5D01_Kbase.sbml_IEX_cpd00117[u]tr, no gene assigned.
- D Alanine [extracellular space] <=> D-Alanine [compartment u]. 6B07_Kbase.sbml_IEX_cpd00117[u]tr, no gene assigned.
- L Aspartate [extracellular space] <=> L-Aspartate [compartment u]. 5D01_Kbase.sbml_IEX_cpd00041[u]tr, no gene assigned.
- L Aspartate [extracellular space] <=> L-Aspartate [compartment u]. 6B07_Kbase.sbml_IEX_cpd00041[u]tr, no gene assigned.
- Mg [extracellular space] <=> Mg [compartment u]. 5D01_Kbase.sbml_IEX_cpd00254[u]tr, no gene assigned.
- Mg [extracellular space] <=> Mg [compartment u]. 6B07_Kbase.sbml_IEX_cpd00254[u]tr, no gene assigned.
- Thyminose [extracellular space] <=> Thyminose [compartment u]. 5D01_Kbase.sbml_IEX_cpd01242[u]tr, no gene assigned.
- Maltose [extracellular space] <=> Maltose [compartment u]. 5D01_Kbase.sbml_IEX_cpd00179[u]tr, no gene assigned.
- BET [extracellular space] <=> BET [compartment u]. 5D01_Kbase.sbml_IEX_cpd00540[u]tr, no gene assigned.
- L Proline [extracellular space] <=> L-Proline [compartment u]. 5D01_Kbase.sbml_IEX_cpd00129[u]tr, no gene assigned.
- L Proline [extracellular space] <=> L-Proline [compartment u]. 6B07_Kbase.sbml_IEX_cpd00129[u]tr, no gene assigned.
- Phosphonate [extracellular space] <=> Phosphonate [compartment u]. 5D01_Kbase.sbml_IEX_cpd04099[u]tr, no gene assigned.
- Co2 plus [extracellular space] <=> Co2+ [compartment u]. 5D01_Kbase.sbml_IEX_cpd00149[u]tr, no gene assigned.
- Co2 plus [extracellular space] <=> Co2+ [compartment u]. 6B07_Kbase.sbml_IEX_cpd00149[u]tr, no gene assigned.
- ARSENOBETAINE [extracellular space] <=> ARSENOBETAINE [compartment u]. 5D01_Kbase.sbml_IEX_cpd11597[u]tr, no gene assigned.
- Hg2 plus [extracellular space] <=> Hg2+ [compartment u]. 5D01_Kbase.sbml_IEX_cpd00531[u]tr, no gene assigned.
- Hg2 plus [extracellular space] <=> Hg2+ [compartment u]. 6B07_Kbase.sbml_IEX_cpd00531[u]tr, no gene assigned.
- D Ribose [extracellular space] <=> D-Ribose [compartment u]. 5D01_Kbase.sbml_IEX_cpd00105[u]tr, no gene assigned.
- crotonobetaine [extracellular space] <=> crotonobetaine [compartment u]. 5D01_Kbase.sbml_IEX_cpd08305[u]tr, no gene assigned.
- Sulfate [extracellular space] <=> Sulfate [compartment u]. 5D01_Kbase.sbml_IEX_cpd00048[u]tr, no gene assigned.
- Sulfate [extracellular space] <=> Sulfate [compartment u]. 6B07_Kbase.sbml_IEX_cpd00048[u]tr, no gene assigned.
- L Isoleucine [extracellular space] <=> L-Isoleucine [compartment u]. 5D01_Kbase.sbml_IEX_cpd00322[u]tr, no gene assigned.
- L Isoleucine [extracellular space] <=> L-Isoleucine [compartment u]. 6B07_Kbase.sbml_IEX_cpd00322[u]tr, no gene assigned.
- BIOT [extracellular space] <=> BIOT [compartment u]. 5D01_Kbase.sbml_IEX_cpd00104[u]tr, no gene assigned.
- BIOT [extracellular space] <=> BIOT [compartment u]. 6B07_Kbase.sbml_IEX_cpd00104[u]tr, no gene assigned.
- Mn2 plus [extracellular space] <=> Mn2+ [compartment u]. 5D01_Kbase.sbml_IEX_cpd00030[u]tr, no gene assigned.
- Mn2 plus [extracellular space] <=> Mn2+ [compartment u]. 6B07_Kbase.sbml_IEX_cpd00030[u]tr, no gene assigned.
- O2 [extracellular space] <=> O2 [compartment u]. 5D01_Kbase.sbml_IEX_cpd00007[u]tr, no gene assigned.
- Choline [extracellular space] <=> Choline [compartment u]. 5D01_Kbase.sbml_IEX_cpd00098[u]tr, no gene assigned.
- Uracil [extracellular space] <=> Uracil [compartment u]. 5D01_Kbase.sbml_IEX_cpd00092[u]tr, no gene assigned.
- L Glutamine [extracellular space] <=> L-Glutamine [compartment u]. 5D01_Kbase.sbml_IEX_cpd00053[u]tr, no gene assigned.
- L Glutamine [extracellular space] <=> L-Glutamine [compartment u]. 6B07_Kbase.sbml_IEX_cpd00053[u]tr, no gene assigned.
- L Valine [extracellular space] <=> L-Valine [compartment u]. 5D01_Kbase.sbml_IEX_cpd00156[u]tr, no gene assigned.
- L Valine [extracellular space] <=> L-Valine [compartment u]. 6B07_Kbase.sbml_IEX_cpd00156[u]tr, no gene assigned.
- Methanol [extracellular space] <=> Methanol [compartment u]. 5D01_Kbase.sbml_IEX_cpd00116[u]tr, no gene assigned.
- Methanol [extracellular space] <=> Methanol [compartment u]. 6B07_Kbase.sbml_IEX_cpd00116[u]tr, no gene assigned.
- Thiamin [extracellular space] <=> Thiamin [compartment u]. 5D01_Kbase.sbml_IEX_cpd00305[u]tr, no gene assigned.
- Thiamin [extracellular space] <=> Thiamin [compartment u]. 6B07_Kbase.sbml_IEX_cpd00305[u]tr, no gene assigned.
- CO2 [extracellular space] <=> CO2 [compartment u]. 5D01_Kbase.sbml_IEX_cpd00011[u]tr, no gene assigned.
- tungstate [extracellular space] <=> tungstate [compartment u]. 5D01_Kbase.sbml_IEX_cpd15574[u]tr, no gene assigned.
- Glycerol [extracellular space] <=> Glycerol [compartment u]. 5D01_Kbase.sbml_IEX_cpd00100[u]tr, no gene assigned.
- Glycerol [extracellular space] <=> Glycerol [compartment u]. 6B07_Kbase.sbml_IEX_cpd00100[u]tr, no gene assigned.
- Ala [extracellular space] <=> Ala-Ala [compartment u]. 5D01_Kbase.sbml_IEX_cpd00731[u]tr, no gene assigned.
- Enterobactin [extracellular space] <=> Enterobactin [compartment u]. 5D01_Kbase.sbml_IEX_cpd03453[u]tr, no gene assigned.
- Enterobactin [extracellular space] <=> Enterobactin [compartment u]. 6B07_Kbase.sbml_IEX_cpd03453[u]tr, no gene assigned.
- Fe enterochlin [extracellular space] <=> Fe-enterochlin [compartment u]. 5D01_Kbase.sbml_IEX_cpd03726[u]tr, no gene assigned.
- Fe enterochlin [extracellular space] <=> Fe-enterochlin [compartment u]. 6B07_Kbase.sbml_IEX_cpd03726[u]tr, no gene assigned.
- L Methionine [extracellular space] <=> L-Methionine [compartment u]. 5D01_Kbase.sbml_IEX_cpd00060[u]tr, no gene assigned.
- L Methionine [extracellular space] <=> L-Methionine [compartment u]. 6B07_Kbase.sbml_IEX_cpd00060[u]tr, no gene assigned.
- Riboflavin [extracellular space] <=> Riboflavin [compartment u]. 5D01_Kbase.sbml_IEX_cpd00220[u]tr, no gene assigned.
- Riboflavin [extracellular space] <=> Riboflavin [compartment u]. 6B07_Kbase.sbml_IEX_cpd00220[u]tr, no gene assigned.
- Folate [extracellular space] <=> Folate [compartment u]. 5D01_Kbase.sbml_IEX_cpd00393[u]tr, no gene assigned.
- Folate [extracellular space] <=> Folate [compartment u]. 6B07_Kbase.sbml_IEX_cpd00393[u]tr, no gene assigned.
- Niacin [extracellular space] <=> Niacin [compartment u]. 5D01_Kbase.sbml_IEX_cpd00218[u]tr, no gene assigned.
- Niacin [extracellular space] <=> Niacin [compartment u]. 6B07_Kbase.sbml_IEX_cpd00218[u]tr, no gene assigned.
- S Adenosyl L methionine [extracellular space] <=> S-Adenosyl-L-methionine [compartment u]. 5D01_Kbase.sbml_IEX_cpd00017[u]tr, no gene assigned.
- S Adenosyl L methionine [extracellular space] <=> S-Adenosyl-L-methionine [compartment u]. 6B07_Kbase.sbml_IEX_cpd00017[u]tr, no gene assigned.
- Glycine [extracellular space] <=> Glycine [compartment u]. 5D01_Kbase.sbml_IEX_cpd00033[u]tr, no gene assigned.
- Glycine [extracellular space] <=> Glycine [compartment u]. 6B07_Kbase.sbml_IEX_cpd00033[u]tr, no gene assigned.
- L Phenylalanine [extracellular space] <=> L-Phenylalanine [compartment u]. 5D01_Kbase.sbml_IEX_cpd00066[u]tr, no gene assigned.
- L Phenylalanine [extracellular space] <=> L-Phenylalanine [compartment u]. 6B07_Kbase.sbml_IEX_cpd00066[u]tr, no gene assigned.
- L Tyrosine [extracellular space] <=> L-Tyrosine [compartment u]. 5D01_Kbase.sbml_IEX_cpd00069[u]tr, no gene assigned.
- L Tyrosine [extracellular space] <=> L-Tyrosine [compartment u]. 6B07_Kbase.sbml_IEX_cpd00069[u]tr, no gene assigned.
- L Tryptophan [extracellular space] <=> L-Tryptophan [compartment u]. 5D01_Kbase.sbml_IEX_cpd00065[u]tr, no gene assigned.
- L Tryptophan [extracellular space] <=> L-Tryptophan [compartment u]. 6B07_Kbase.sbml_IEX_cpd00065[u]tr, no gene assigned.
- Pyridoxal [extracellular space] <=> Pyridoxal [compartment u]. 5D01_Kbase.sbml_IEX_cpd00215[u]tr, no gene assigned.
- Pyridoxal [extracellular space] <=> Pyridoxal [compartment u]. 6B07_Kbase.sbml_IEX_cpd00215[u]tr, no gene assigned.
- L Cysteine [extracellular space] <=> L-Cysteine [compartment u]. 5D01_Kbase.sbml_IEX_cpd00084[u]tr, no gene assigned.
- L Cysteine [extracellular space] <=> L-Cysteine [compartment u]. 6B07_Kbase.sbml_IEX_cpd00084[u]tr, no gene assigned.
- L Threonine [extracellular space] <=> L-Threonine [compartment u]. 5D01_Kbase.sbml_IEX_cpd00161[u]tr, no gene assigned.
- L Threonine [extracellular space] <=> L-Threonine [compartment u]. 6B07_Kbase.sbml_IEX_cpd00161[u]tr, no gene assigned.
- Cbl [extracellular space] <=> Cbl [compartment u]. 5D01_Kbase.sbml_IEX_cpd00635[u]tr, no gene assigned.
- Cbl [extracellular space] <=> Cbl [compartment u]. 6B07_Kbase.sbml_IEX_cpd00635[u]tr, no gene assigned.
- PAN [extracellular space] <=> PAN [compartment u]. 5D01_Kbase.sbml_IEX_cpd00644[u]tr, no gene assigned.
- PAN [extracellular space] <=> PAN [compartment u]. 6B07_Kbase.sbml_IEX_cpd00644[u]tr, no gene assigned.
- L Serine [extracellular space] <=> L-Serine [compartment u]. 5D01_Kbase.sbml_IEX_cpd00054[u]tr, no gene assigned.
- L Serine [extracellular space] <=> L-Serine [compartment u]. 6B07_Kbase.sbml_IEX_cpd00054[u]tr, no gene assigned.
- D Glucose [extracellular space] <=> D-Glucose [compartment u]. 5D01_Kbase.sbml_IEX_cpd00027[u]tr, no gene assigned.
- D Glucose [extracellular space] <=> D-Glucose [compartment u]. 6B07_Kbase.sbml_IEX_cpd00027[u]tr, no gene assigned.
- Ca2 plus [extracellular space] <=> Ca2+ [compartment u]. 5D01_Kbase.sbml_IEX_cpd00063[u]tr, no gene assigned.
- Ca2 plus [extracellular space] <=> Ca2+ [compartment u]. 6B07_Kbase.sbml_IEX_cpd00063[u]tr, no gene assigned.
- 1 2 Diacyl sn glycerol dioctadecanoyl [extracellular space] <=> 1,2-Diacyl-sn-glycerol dioctadecanoyl [compartment u]. 5D01_Kbase.sbml_IEX_cpd15311[u]tr, no gene assigned.
- 1 2 Diacyl sn glycerol dioctadecanoyl [extracellular space] <=> 1,2-Diacyl-sn-glycerol dioctadecanoyl [compartment u]. 6B07_Kbase.sbml_IEX_cpd15311[u]tr, no gene assigned.
- Cl [extracellular space] <=> Cl- [compartment u]. 5D01_Kbase.sbml_IEX_cpd00099[u]tr, no gene assigned.
- Cl [extracellular space] <=> Cl- [compartment u]. 6B07_Kbase.sbml_IEX_cpd00099[u]tr, no gene assigned.
- H plus [extracellular space] <=> H+ [compartment u]. 6B07_Kbase.sbml_IEX_cpd00067[u]tr, no gene assigned.
- Adenosine [extracellular space] <=> Adenosine [compartment u]. 6B07_Kbase.sbml_IEX_cpd00182[u]tr, no gene assigned.
- Nitrite [extracellular space] <=> Nitrite [compartment u]. 6B07_Kbase.sbml_IEX_cpd00075[u]tr, no gene assigned.
- Deoxyuridine [extracellular space] <=> Deoxyuridine [compartment u]. 6B07_Kbase.sbml_IEX_cpd00412[u]tr, no gene assigned.
- PPi [extracellular space] <=> PPi [compartment u]. 6B07_Kbase.sbml_IEX_cpd00012[u]tr, no gene assigned.
- Inosine [extracellular space] <=> Inosine [compartment u]. 6B07_Kbase.sbml_IEX_cpd00246[u]tr, no gene assigned.
- H2O [extracellular space] <=> H2O [compartment u]. 6B07_Kbase.sbml_IEX_cpd00001[u]tr, no gene assigned.
- Cytidine [extracellular space] <=> Cytidine [compartment u]. 6B07_Kbase.sbml_IEX_cpd00367[u]tr, no gene assigned.
- Thymidine [extracellular space] <=> Thymidine [compartment u]. 6B07_Kbase.sbml_IEX_cpd00184[u]tr, no gene assigned.
- GLCN [extracellular space] <=> GLCN [compartment u]. 6B07_Kbase.sbml_IEX_cpd00222[u]tr, no gene assigned.
- NH3 [extracellular space] <=> NH3 [compartment u]. 6B07_Kbase.sbml_IEX_cpd00013[u]tr, no gene assigned.
- K plus [extracellular space] <=> K+ [compartment u]. 6B07_Kbase.sbml_IEX_cpd00205[u]tr, no gene assigned.
- Nicotinamide ribonucleotide [extracellular space] <=> Nicotinamide ribonucleotide [compartment u]. 6B07_Kbase.sbml_IEX_cpd00355[u]tr, no gene assigned.
- Phosphate [extracellular space] <=> Phosphate [compartment u]. 6B07_Kbase.sbml_IEX_cpd00009[u]tr, no gene assigned.
- Deoxyadenosine [extracellular space] <=> Deoxyadenosine [compartment u]. 6B07_Kbase.sbml_IEX_cpd00438[u]tr, no gene assigned.
- Uridine [extracellular space] <=> Uridine [compartment u]. 6B07_Kbase.sbml_IEX_cpd00249[u]tr, no gene assigned.
- Deoxycytidine [extracellular space] <=> Deoxycytidine [compartment u]. 6B07_Kbase.sbml_IEX_cpd00654[u]tr, no gene assigned.
- Deoxyguanosine [extracellular space] <=> Deoxyguanosine [compartment u]. 6B07_Kbase.sbml_IEX_cpd00277[u]tr, no gene assigned.
- Deoxyinosine [extracellular space] <=> Deoxyinosine [compartment u]. 6B07_Kbase.sbml_IEX_cpd03279[u]tr, no gene assigned.
- Na plus [extracellular space] <=> Na+ [compartment u]. 6B07_Kbase.sbml_IEX_cpd00971[u]tr, no gene assigned.
- D Galactonate [extracellular space] <=> D-Galactonate [compartment u]. 6B07_Kbase.sbml_IEX_cpd00653[u]tr, no gene assigned.
- Fe2 plus [extracellular space] <=> Fe2+ [compartment u]. 6B07_Kbase.sbml_IEX_cpd10515[u]tr, no gene assigned.
- Nitrate [extracellular space] <=> Nitrate [compartment u]. 6B07_Kbase.sbml_IEX_cpd00209[u]tr, no gene assigned.
- L Fucose [extracellular space] <=> L-Fucose [compartment u]. 6B07_Kbase.sbml_IEX_cpd00751[u]tr, no gene assigned.
- O2 [extracellular space] <=> O2 [compartment u]. 6B07_Kbase.sbml_IEX_cpd00007[u]tr, no gene assigned.
- Vitamin B12 [extracellular space] <=> Vitamin B12 [compartment u]. 6B07_Kbase.sbml_IEX_cpd03424[u]tr, no gene assigned.
- CO2 [extracellular space] <=> CO2 [compartment u]. 6B07_Kbase.sbml_IEX_cpd00011[u]tr, no gene assigned.
- Calomide [extracellular space] <=> Calomide [compartment u]. 6B07_Kbase.sbml_IEX_cpd00166[u]tr, no gene assigned.
- L Lactate [extracellular space] <=> L-Lactate [compartment u]. 6B07_Kbase.sbml_IEX_cpd00159[u]tr, no gene assigned.

Subsystem: Transport, intercellular